# Biosynthesis of secondary metabolites - Duncaniella dubosii (part 1 of 2)
KEGG pathway ddb01110
Organism: Duncaniella dubosii (Prokaryotes > Bacteria > Bacteroidota > Duncaniella)
The steps and any description are KEGG's general ones. This genome's genes are matched to them by orthology.
Class: Pathway map

## Valine/isoleucine biosynthesis, pyruvate => valine / 2-oxobutanoate => isoleucine (module M00019, complete in this genome)
1. Pyruvate <=> (S)-2-Acetolactate. (S)-2-Acetolactate + CO2 <=> 2 Pyruvate (R00226, EC 2.2.1.6). Catalysed by acetolactate synthase I/II/III large subunit: ilvB (E7747_06855); acetolactate synthase I/III small subunit: ilvN (E7747_06850).
2. (S)-2-Acetolactate <=> 3-Hydroxy-3-methyl-2-oxobutanoic acid (R05071, EC 1.1.1.86). Catalysed by ketol-acid reductoisomerase: ilvC (E7747_06840).
3. 3-Hydroxy-3-methyl-2-oxobutanoic acid <=> (R)-2,3-Dihydroxy-3-methylbutanoate. (R)-2,3-Dihydroxy-3-methylbutanoate + NADP+ <=> 3-Hydroxy-3-methyl-2-oxobutanoic acid + NADPH + H+ (R04440, EC 1.1.1.86). Catalysed by ketol-acid reductoisomerase: ilvC.
  Alternative to steps 2-3: (S)-2-Acetolactate => (R)-2,3-Dihydroxy-3-methylbutanoate. (R)-2,3-Dihydroxy-3-methylbutanoate + NADP+ <=> (S)-2-Acetolactate + NADPH + H+ (R04439, EC 1.1.1.86). Catalysed by ketol-acid reductoisomerase: ilvC.
4. (R)-2,3-Dihydroxy-3-methylbutanoate <=> 3-Methyl-2-oxobutanoic acid. (R)-2,3-Dihydroxy-3-methylbutanoate <=> 3-Methyl-2-oxobutanoic acid + H2O (R04441, EC 4.2.1.9). Catalysed by dihydroxy-acid dehydratase: ilvD (E7747_06860).
5. 3-Methyl-2-oxobutanoic acid <=> L-Valine. L-Valine + 2-Oxoglutarate <=> 3-Methyl-2-oxobutanoic acid + L-Glutamate (R01214, EC 2.6.1.42). Catalysed by branched-chain amino acid aminotransferase: E7747_08640.
6. New starting compound: 2-Oxobutanoate <=> (S)-2-Aceto-2-hydroxybutanoate. Pyruvate + 2-Oxobutanoate <=> (S)-2-Aceto-2-hydroxybutanoate + CO2 (R08648, EC 2.2.1.6). Catalysed by acetolactate synthase I/II/III large subunit: ilvB; acetolactate synthase I/III small subunit: ilvN.
7. (S)-2-Aceto-2-hydroxybutanoate <=> (R)-3-Hydroxy-3-methyl-2-oxopentanoate (R05069, EC 1.1.1.86). Catalysed by ketol-acid reductoisomerase: ilvC.
8. (R)-3-Hydroxy-3-methyl-2-oxopentanoate <=> (R)-2,3-Dihydroxy-3-methylpentanoate. (R)-2,3-Dihydroxy-3-methylpentanoate + NADP+ <=> (R)-3-Hydroxy-3-methyl-2-oxopentanoate + NADPH + H+ (R05068, EC 1.1.1.86). Catalysed by ketol-acid reductoisomerase: ilvC.
9. (R)-2,3-Dihydroxy-3-methylpentanoate <=> (S)-3-Methyl-2-oxopentanoic acid. (R)-2,3-Dihydroxy-3-methylpentanoate <=> (S)-3-Methyl-2-oxopentanoic acid + H2O (R05070, EC 4.2.1.9). Catalysed by dihydroxy-acid dehydratase: ilvD.
10. (S)-3-Methyl-2-oxopentanoic acid <=> L-Isoleucine. L-Isoleucine + 2-Oxoglutarate <=> (S)-3-Methyl-2-oxopentanoic acid + L-Glutamate (R02199, EC 2.6.1.42). Catalysed by branched-chain amino acid aminotransferase: E7747_08640.

## Leucine biosynthesis, 2-oxoisovalerate => 2-oxoisocaproate (module M00432, complete in this genome)
1. 3-Methyl-2-oxobutanoic acid + Acetyl-CoA <=> alpha-Isopropylmalate. alpha-Isopropylmalate + CoA <=> Acetyl-CoA + 3-Methyl-2-oxobutanoic acid + H2O (R01213, EC 2.3.3.13). Catalysed by 2-isopropylmalate synthase: E7747_08145.
2. alpha-Isopropylmalate <=> (2R,3S)-3-Isopropylmalate. alpha-Isopropylmalate <=> 2-Isopropylmaleate + H2O (R03968, EC 4.2.1.33). Catalysed by 3-isopropylmalate/(R)-2-methylmalate dehydratase large subunit: leuC (E7747_08140); 3-isopropylmalate/(R)-2-methylmalate dehydratase small subunit: leuD (E7747_08135). Then: (2R,3S)-3-Isopropylmalate <=> 2-Isopropylmaleate + H2O (R04001, EC 4.2.1.33). Catalysed by 3-isopropylmalate/(R)-2-methylmalate dehydratase large subunit: leuC; 3-isopropylmalate/(R)-2-methylmalate dehydratase small subunit: leuD.
3. (2R,3S)-3-Isopropylmalate => 4-Methyl-2-oxopentanoate. (2R,3S)-3-Isopropylmalate + NAD+ <=> (2S)-2-Isopropyl-3-oxosuccinate + NADH + H+ (R04426, EC 1.1.1.85). Catalysed by 3-isopropylmalate dehydrogenase: leuB (E7747_08125). Then: 4-Methyl-2-oxopentanoate + CO2 <=> (2S)-2-Isopropyl-3-oxosuccinate (R01652). Non-enzymatic.

## dTDP-L-Rha biosynthesis, Glc-1P => dTDP-L-Rha (module M00793, complete in this genome)
1. D-Glucose 1-phosphate <=> dTDP-glucose. dTTP + D-Glucose 1-phosphate <=> Diphosphate + dTDP-glucose (R02328, EC 2.7.7.24). Catalysed by glucose-1-phosphate thymidylyltransferase: rfbA (E7747_01200), E7747_01225.
2. dTDP-glucose <=> dTDP-4-oxo-6-deoxy-D-glucose. dTDP-glucose <=> dTDP-4-oxo-6-deoxy-D-glucose + H2O (R06513, EC 4.2.1.46). Catalysed by dTDP-glucose 4,6-dehydratase: rfbB (E7747_00785), E7747_01215.
3. dTDP-4-oxo-6-deoxy-D-glucose <=> dTDP-4-dehydro-beta-L-rhamnose (R06514, EC 5.1.3.13). Catalysed by dTDP-4-dehydrorhamnose 3,5-epimerase: rfbC (E7747_00770), rfbC (E7747_01205).
4. dTDP-4-dehydro-beta-L-rhamnose <=> dTDP-L-rhamnose. dTDP-L-rhamnose + NADP+ <=> dTDP-4-dehydro-beta-L-rhamnose + NADPH + H+ (R02777, EC 1.1.1.133). Catalysed by dTDP-4-dehydrorhamnose reductase: rfbD (E7747_00780), rfbD (E7747_01210).

## Cysteine biosynthesis, serine => cysteine (module M00021, complete in this genome)
1. L-Serine <=> O-Acetyl-L-serine. L-Serine + Acetyl-CoA <=> O-Acetyl-L-serine + CoA (R00586, EC 2.3.1.30). Catalysed by serine O-acetyltransferase: E7747_03710, E7747_09860, E7747_12510.
2. O-Acetyl-L-serine + Hydrogen sulfide <=> L-Cysteine. O-Acetyl-L-serine + Hydrogen sulfide <=> L-Cysteine + Acetate (R00897, EC 2.5.1.47). Catalysed by cysteine synthase: cysK (E7747_02375).

## Riboflavin biosynthesis, plants and bacteria, GTP => riboflavin/FMN/FAD (module M00125, partly present)
1. GTP <=> 2,5-Diamino-6-(5-phospho-D-ribosylamino)pyrimidin-4(3H)-one. GTP + 4 H2O <=> Formate + 2,5-Diamino-6-(5-phospho-D-ribosylamino)pyrimidin-4(3H)-one + 2 Orthophosphate (R00425, EC 3.5.4.25). Catalysed by 3,4-dihydroxy 2-butanone 4-phosphate synthase / GTP cyclohydrolase II: E7747_08225.
2. 2,5-Diamino-6-(5-phospho-D-ribosylamino)pyrimidin-4(3H)-one <=> 5-Amino-6-(5'-phosphoribosylamino)uracil. 2,5-Diamino-6-(5-phospho-D-ribosylamino)pyrimidin-4(3H)-one + H2O <=> 5-Amino-6-(5'-phosphoribosylamino)uracil + Ammonia (R03459, EC 3.5.4.26). Catalysed by diaminohydroxyphosphoribosylaminopyrimidine deaminase / 5-amino-6-(5-phosphoribosylamino)uracil reductase: ribD (E7747_10500).
3. 5-Amino-6-(5'-phosphoribosylamino)uracil <=> 5-Amino-6-(5'-phospho-D-ribitylamino)uracil. 5-Amino-6-(5'-phospho-D-ribitylamino)uracil + NADP+ <=> 5-Amino-6-(5'-phosphoribosylamino)uracil + NADPH + H+ (R03458, EC 1.1.1.193). Catalysed by diaminohydroxyphosphoribosylaminopyrimidine deaminase / 5-amino-6-(5-phosphoribosylamino)uracil reductase: ribD.
4. 5-Amino-6-(5'-phospho-D-ribitylamino)uracil <=> 5-Amino-6-(1-D-ribitylamino)uracil. Reaction R07280. No gene is listed for this step.
5. New starting compound: D-Ribulose 5-phosphate <=> L-3,4-Dihydroxybutan-2-one 4-phosphate. D-Ribulose 5-phosphate <=> L-3,4-Dihydroxybutan-2-one 4-phosphate + Formate (R07281, EC 4.1.99.12). Catalysed by 3,4-dihydroxy 2-butanone 4-phosphate synthase / GTP cyclohydrolase II: E7747_08225.
6. 5-Amino-6-(1-D-ribitylamino)uracil + L-3,4-Dihydroxybutan-2-one 4-phosphate <=> 6,7-Dimethyl-8-(D-ribityl)lumazine. 5-Amino-6-(1-D-ribitylamino)uracil + L-3,4-Dihydroxybutan-2-one 4-phosphate <=> 6,7-Dimethyl-8-(D-ribityl)lumazine + 2 H2O + Orthophosphate (R04457, EC 2.5.1.78). Catalysed by 6,7-dimethyl-8-ribityllumazine synthase: E7747_05185.
7. 6,7-Dimethyl-8-(D-ribityl)lumazine <=> Riboflavin. 2 6,7-Dimethyl-8-(D-ribityl)lumazine <=> Riboflavin + 5-Amino-6-(1-D-ribitylamino)uracil (R00066, EC 2.5.1.9). Catalysed by riboflavin synthase: E7747_04510.
8. Riboflavin <=> FMN. ATP + Riboflavin <=> ADP + FMN (R00549, EC 2.7.1.26). Catalysed by riboflavin kinase / FMN adenylyltransferase: ribF (E7747_05460).
9. FMN <=> FAD. ATP + FMN <=> Diphosphate + FAD (R00161, EC 2.7.7.2). Catalysed by riboflavin kinase / FMN adenylyltransferase: ribF.

## Histidine biosynthesis, PRPP => histidine (module M00026, partly present)
1. 5-Phospho-alpha-D-ribose 1-diphosphate <=> 1-(5-Phospho-D-ribosyl)-ATP. 1-(5-Phospho-D-ribosyl)-ATP + Diphosphate <=> ATP + 5-Phospho-alpha-D-ribose 1-diphosphate (R01071, EC 2.4.2.17). Catalysed by ATP phosphoribosyltransferase: E7747_11430.
2. 1-(5-Phospho-D-ribosyl)-ATP <=> Phosphoribosyl-AMP. 1-(5-Phospho-D-ribosyl)-ATP + H2O <=> Phosphoribosyl-AMP + Diphosphate (R04035, EC 3.6.1.31). Catalysed by phosphoribosyl-AMP cyclohydrolase / phosphoribosyl-ATP pyrophosphohydrolase: E7747_14380.
3. Phosphoribosyl-AMP <=> 5-(5-Phospho-D-ribosylaminoformimino)-1-(5-phosphoribosyl)-imidazole-4-carboxamide. Phosphoribosyl-AMP + H2O <=> 5-(5-Phospho-D-ribosylaminoformimino)-1-(5-phosphoribosyl)-imidazole-4-carboxamide (R04037, EC 3.5.4.19). Catalysed by phosphoribosyl-AMP cyclohydrolase / phosphoribosyl-ATP pyrophosphohydrolase: E7747_14380.
4. 5-(5-Phospho-D-ribosylaminoformimino)-1-(5-phosphoribosyl)-imidazole-4-carboxamide <=> N-(5'-Phospho-D-1'-ribulosylformimino)-5-amino-1-(5''-phospho-D-ribosyl)-4-imidazolecarboxamide (R04640, EC 5.3.1.16). Catalysed by phosphoribosylformimino-5-aminoimidazole carboxamide ribotide isomerase: hisA (E7747_11455).
5. N-(5'-Phospho-D-1'-ribulosylformimino)-5-amino-1-(5''-phospho-D-ribosyl)-4-imidazolecarboxamide <=> D-erythro-1-(Imidazol-4-yl)glycerol 3-phosphate. N-(5'-Phospho-D-1'-ribulosylformimino)-5-amino-1-(5''-phospho-D-ribosyl)-4-imidazolecarboxamide + L-Glutamine <=> D-erythro-1-(Imidazol-4-yl)glycerol 3-phosphate + 1-(5'-Phosphoribosyl)-5-amino-4-imidazolecarboxamide + L-Glutamate (R04558, EC 4.3.2.10). Catalysed by imidazole glycerol-phosphate synthase subunit HisF: hisF (E7747_14375); imidazole glycerol-phosphate synthase subunit HisH: hisH (E7747_11450).
6. D-erythro-1-(Imidazol-4-yl)glycerol 3-phosphate <=> 3-(Imidazol-4-yl)-2-oxopropyl phosphate. D-erythro-1-(Imidazol-4-yl)glycerol 3-phosphate <=> 3-(Imidazol-4-yl)-2-oxopropyl phosphate + H2O (R03457, EC 4.2.1.19). Catalysed by imidazoleglycerol-phosphate dehydratase / histidinol-phosphatase: hisB (E7747_11445).
7. 3-(Imidazol-4-yl)-2-oxopropyl phosphate <=> L-Histidinol phosphate. L-Histidinol phosphate + 2-Oxoglutarate <=> 3-(Imidazol-4-yl)-2-oxopropyl phosphate + L-Glutamate (R03243, EC 2.6.1.9). Catalysed by histidinol-phosphate aminotransferase: hisC (E7747_11440).
8. L-Histidinol phosphate <=> L-Histidinol. L-Histidinol phosphate + H2O <=> L-Histidinol + Orthophosphate (R03013, EC 3.1.3.15). Catalysed by imidazoleglycerol-phosphate dehydratase / histidinol-phosphatase: hisB; histidinol-phosphatase (PHP family): E7747_13115.
9. L-Histidinol <=> L-Histidinal. Reaction R03012. No gene is listed for this step.
10. L-Histidinal <=> L-Histidine. Reaction R01163. No gene is listed for this step.

## C5 isoprenoid biosynthesis, non-mevalonate pathway (module M00096, partly present)
1. D-Glyceraldehyde 3-phosphate + Pyruvate <=> 1-Deoxy-D-xylulose 5-phosphate. Pyruvate + D-Glyceraldehyde 3-phosphate <=> 1-Deoxy-D-xylulose 5-phosphate + CO2 (R05636, EC 2.2.1.7). Catalysed by 1-deoxy-D-xylulose-5-phosphate synthase: dxs (E7747_01920).
2. 1-Deoxy-D-xylulose 5-phosphate <=> 2-C-Methyl-D-erythritol 4-phosphate. 2-C-Methyl-D-erythritol 4-phosphate + NADP+ <=> 1-Deoxy-D-xylulose 5-phosphate + NADPH + H+ (R05688, EC 1.1.1.267). Catalysed by 1-deoxy-D-xylulose-5-phosphate reductoisomerase: E7747_02110.
3. 2-C-Methyl-D-erythritol 4-phosphate <=> 4-(Cytidine 5'-diphospho)-2-C-methyl-D-erythritol. 2-C-Methyl-D-erythritol 4-phosphate + CTP <=> 4-(Cytidine 5'-diphospho)-2-C-methyl-D-erythritol + Diphosphate (R05633, EC 2.7.7.60). Catalysed by 2-C-methyl-D-erythritol 4-phosphate cytidylyltransferase: E7747_09370.
4. 4-(Cytidine 5'-diphospho)-2-C-methyl-D-erythritol <=> 2-Phospho-4-(cytidine 5'-diphospho)-2-C-methyl-D-erythritol. 4-(Cytidine 5'-diphospho)-2-C-methyl-D-erythritol + ATP <=> 2-Phospho-4-(cytidine 5'-diphospho)-2-C-methyl-D-erythritol + ADP (R05634, EC 2.7.1.148). Catalysed by 4-diphosphocytidyl-2-C-methyl-D-erythritol kinase: E7747_01715.
5. 2-Phospho-4-(cytidine 5'-diphospho)-2-C-methyl-D-erythritol <=> 2-C-Methyl-D-erythritol 2,4-cyclodiphosphate. 2-Phospho-4-(cytidine 5'-diphospho)-2-C-methyl-D-erythritol <=> 2-C-Methyl-D-erythritol 2,4-cyclodiphosphate + CMP (R05637, EC 4.6.1.12). Catalysed by 2-C-methyl-D-erythritol 2,4-cyclodiphosphate synthase: E7747_11955.
6. 2-C-Methyl-D-erythritol 2,4-cyclodiphosphate <=> 1-Hydroxy-2-methyl-2-butenyl 4-diphosphate. 2-C-Methyl-D-erythritol 2,4-cyclodiphosphate + 2 Reduced ferredoxin <=> 1-Hydroxy-2-methyl-2-butenyl 4-diphosphate + H2O + 2 Oxidized ferredoxin (R08689, EC 1.17.7.1). Catalysed by (E)-4-hydroxy-3-methylbut-2-enyl-diphosphate synthase: ispG (E7747_10495). Alternatively: 1-Hydroxy-2-methyl-2-butenyl 4-diphosphate + H2O + Oxidized flavodoxin <=> 2-C-Methyl-D-erythritol 2,4-cyclodiphosphate + Reduced flavodoxin (R10859, EC 1.17.7.3). Catalysed by (E)-4-hydroxy-3-methylbut-2-enyl-diphosphate synthase: ispG.
7. 1-Hydroxy-2-methyl-2-butenyl 4-diphosphate <=> Isopentenyl diphosphate. 1-Hydroxy-2-methyl-2-butenyl 4-diphosphate + 2 Reduced ferredoxin + 2 H+ <=> Isopentenyl diphosphate + 2 Oxidized ferredoxin + H2O (R05884, EC 1.17.7.4). Catalysed by 4-hydroxy-3-methylbut-2-en-1-yl diphosphate reductase: E7747_14165.
8. Isopentenyl diphosphate <=> Dimethylallyl diphosphate. Reaction R01123. No gene is listed for this step.

## Lysine biosynthesis, DAP aminotransferase pathway, aspartate => lysine (module M00527, partly present)
1. L-Aspartate <=> 4-Phospho-L-aspartate. ATP + L-Aspartate <=> ADP + 4-Phospho-L-aspartate (R00480, EC 2.7.2.4). Catalysed by aspartate kinase: E7747_12790; bifunctional aspartokinase / homoserine dehydrogenase 1: thrA (E7747_10315).
2. 4-Phospho-L-aspartate <=> L-Aspartate 4-semialdehyde. L-Aspartate 4-semialdehyde + Orthophosphate + NADP+ <=> 4-Phospho-L-aspartate + NADPH + H+ (R02291, EC 1.2.1.11). Catalysed by aspartate-semialdehyde dehydrogenase: E7747_05140.
3. L-Aspartate 4-semialdehyde <=> (2S,4S)-4-Hydroxy-2,3,4,5-tetrahydrodipicolinate. L-Aspartate 4-semialdehyde + Pyruvate <=> (2S,4S)-4-Hydroxy-2,3,4,5-tetrahydrodipicolinate + H2O (R10147, EC 4.3.3.7). Catalysed by 4-hydroxy-tetrahydrodipicolinate synthase: E7747_06210, E7747_07565, E7747_09645.
4. (2S,4S)-4-Hydroxy-2,3,4,5-tetrahydrodipicolinate <=> 2,3,4,5-Tetrahydrodipicolinate. Reaction R04198 or R04199. No gene is listed for this step.
5. 2,3,4,5-Tetrahydrodipicolinate <=> LL-2,6-Diaminoheptanedioate. LL-2,6-Diaminoheptanedioate + 2-Oxoglutarate <=> 2,3,4,5-Tetrahydrodipicolinate + L-Glutamate + H2O (R07613, EC 2.6.1.83). Catalysed by LL-diaminopimelate aminotransferase: E7747_10645, E7747_15120.
6. LL-2,6-Diaminoheptanedioate <=> meso-2,6-Diaminoheptanedioate (R02735, EC 5.1.1.7). Catalysed by diaminopimelate epimerase: E7747_15125.
7. meso-2,6-Diaminoheptanedioate <=> L-Lysine. meso-2,6-Diaminoheptanedioate <=> L-Lysine + CO2 (R00451, EC 4.1.1.20). Catalysed by diaminopimelate decarboxylase: lysA (E7747_12785).

## Menaquinone biosynthesis, chorismate (+ polyprenyl-PP) => menaquinol (module M00116, partly present)
1. Chorismate <=> Isochorismate (R01717, EC 5.4.4.2). Catalysed by isochorismate synthase: E7747_14010.
2. Isochorismate <=> 2-Succinyl-5-enolpyruvyl-6-hydroxy-3-cyclohexene-1-carboxylate. Isochorismate + 2-Oxoglutarate <=> 2-Succinyl-5-enolpyruvyl-6-hydroxy-3-cyclohexene-1-carboxylate + CO2 (R08165, EC 2.2.1.9). Catalysed by 2-succinyl-5-enolpyruvyl-6-hydroxy-3-cyclohexene-1-carboxylate synthase: menD (E7747_13350).
3. 2-Succinyl-5-enolpyruvyl-6-hydroxy-3-cyclohexene-1-carboxylate <=> (1R,6R)-6-Hydroxy-2-succinylcyclohexa-2,4-diene-1-carboxylate. Reaction R08166. No gene is listed for this step.
4. (1R,6R)-6-Hydroxy-2-succinylcyclohexa-2,4-diene-1-carboxylate <=> 2-Succinylbenzoate. Reaction R04031. No gene is listed for this step.
5. 2-Succinylbenzoate <=> 2-Succinylbenzoyl-CoA. ATP + 2-Succinylbenzoate + CoA <=> AMP + Diphosphate + 2-Succinylbenzoyl-CoA (R04030, EC 6.2.1.26). Catalysed by o-succinylbenzoate---CoA ligase: E7747_00575.
6. 2-Succinylbenzoyl-CoA <=> 1,4-Dihydroxy-2-naphthoyl-CoA. 2-Succinylbenzoyl-CoA <=> 1,4-Dihydroxy-2-naphthoyl-CoA + H2O (R07263, EC 4.1.3.36). Catalysed by naphthoate synthase: menB (E7747_00565).
7. 1,4-Dihydroxy-2-naphthoyl-CoA <=> 1,4-Dihydroxy-2-naphthoate. Reaction R07262. No gene is listed for this step.
8. 1,4-Dihydroxy-2-naphthoate + all-trans-Polyprenyl diphosphate <=> Demethylmenaquinol. all-trans-Polyprenyl diphosphate + 1,4-Dihydroxy-2-naphthoate <=> Demethylmenaquinol + Diphosphate + CO2 (R10757, EC 2.5.1.74). Catalysed by 1,4-dihydroxy-2-naphthoate polyprenyltransferase: menA (E7747_07475).
9. Demethylmenaquinol <=> Menaquinol. Demethylmenaquinol + S-Adenosyl-L-methionine <=> Menaquinol + S-Adenosyl-L-homocysteine (R09736, EC 2.1.1.163). Catalysed by demethylmenaquinone methyltransferase / 2-methoxy-6-polyprenyl-1,4-benzoquinol methylase: ubiE (E7747_05155).

## Shikimate pathway, phosphoenolpyruvate + erythrose-4P => chorismate (module M00022, partly present)
1. Phosphoenolpyruvate + D-Erythrose 4-phosphate <=> 2-Dehydro-3-deoxy-D-arabino-heptonate 7-phosphate. Reaction R01826. No gene is listed for this step.
2. 2-Dehydro-3-deoxy-D-arabino-heptonate 7-phosphate <=> 3-Dehydroquinate. 2-Dehydro-3-deoxy-D-arabino-heptonate 7-phosphate <=> 3-Dehydroquinate + Orthophosphate (R03083, EC 4.2.3.4). Catalysed by 3-dehydroquinate synthase: aroB (E7747_09815).
3. 3-Dehydroquinate <=> 3-Dehydroshikimate. 3-Dehydroquinate <=> 3-Dehydroshikimate + H2O (R03084, EC 4.2.1.10). Catalysed by 3-dehydroquinate dehydratase II: E7747_05610.
4. 3-Dehydroshikimate <=> Shikimate. Reaction R02413. No gene is listed for this step.
5. Shikimate <=> Shikimate 3-phosphate. ATP + Shikimate <=> ADP + Shikimate 3-phosphate (R02412, EC 2.7.1.71). Catalysed by shikimate kinase: E7747_07390.
6. Shikimate 3-phosphate <=> 5-O-(1-Carboxyvinyl)-3-phosphoshikimate. Phosphoenolpyruvate + Shikimate 3-phosphate <=> Orthophosphate + 5-O-(1-Carboxyvinyl)-3-phosphoshikimate (R03460, EC 2.5.1.19). Catalysed by 3-phosphoshikimate 1-carboxyvinyltransferase: E7747_05435.
7. 5-O-(1-Carboxyvinyl)-3-phosphoshikimate <=> Chorismate. 5-O-(1-Carboxyvinyl)-3-phosphoshikimate <=> Chorismate + Orthophosphate (R01714, EC 4.2.3.5). Catalysed by chorismate synthase: aroC (E7747_09400).

## Threonine biosynthesis, aspartate => homoserine => threonine (module M00018, partly present)
1. L-Aspartate <=> 4-Phospho-L-aspartate. Reaction R00480 (E7747_12790, thrA), as in step 1 of module M00527.
2. 4-Phospho-L-aspartate <=> L-Aspartate 4-semialdehyde. Reaction R02291 (E7747_05140), as in step 2 of module M00527.
3. L-Aspartate 4-semialdehyde <=> L-Homoserine. L-Homoserine + NAD+ <=> L-Aspartate 4-semialdehyde + NADH + H+ (R01773, EC 1.1.1.3). Catalysed by bifunctional aspartokinase / homoserine dehydrogenase 1: thrA. Alternatively: L-Homoserine + NADP+ <=> L-Aspartate 4-semialdehyde + NADPH + H+ (R01775, EC 1.1.1.3). Catalysed by bifunctional aspartokinase / homoserine dehydrogenase 1: thrA.
4. L-Homoserine <=> O-Phospho-L-homoserine. Reaction R01771. No gene is listed for this step.
5. O-Phospho-L-homoserine <=> L-Threonine. O-Phospho-L-homoserine + H2O <=> L-Threonine + Orthophosphate (R01466, EC 4.2.3.1). Catalysed by threonine synthase: thrC (E7747_10305), thrC (E7747_14180).

## Pantothenate biosynthesis, valine/L-aspartate => pantothenate (module M00119, partly present)
1. L-Valine <=> 3-Methyl-2-oxobutanoic acid. Reaction R01214 (E7747_08640), as in step 5 of module M00019.
2. 3-Methyl-2-oxobutanoic acid <=> 2-Dehydropantoate. 5,10-Methylenetetrahydrofolate + 3-Methyl-2-oxobutanoic acid + H2O <=> Tetrahydrofolate + 2-Dehydropantoate (R01226, EC 2.1.2.11). Catalysed by 3-methyl-2-oxobutanoate hydroxymethyltransferase: panB (E7747_05650).
3. 2-Dehydropantoate <=> (R)-Pantoate. Reaction R02472. No gene is listed for this step.
4. New starting compound: L-Aspartate <=> beta-Alanine. L-Aspartate <=> beta-Alanine + CO2 (R00489, EC 4.1.1.11). Catalysed by aspartate 1-decarboxylase: E7747_13755.
5. (R)-Pantoate + beta-Alanine <=> Pantothenate. ATP + (R)-Pantoate + beta-Alanine <=> AMP + Diphosphate + Pantothenate (R02473, EC 6.3.2.1). Catalysed by pantoate--beta-alanine ligase: E7747_13750.

## Ornithine-ammonia cycle (module M00978, partly present)
1. Ammonia <=> L-Glutamine. ATP + L-Glutamate + Ammonia <=> ADP + Orthophosphate + L-Glutamine (R00253, EC 6.3.1.2). Catalysed by glutamine synthetase: E7747_12810, E7747_15115.
2. L-Glutamine <=> Carbamoyl phosphate. 2 ATP + L-Glutamine + HCO3- + H2O <=> 2 ADP + Orthophosphate + L-Glutamate + Carbamoyl phosphate (R00575, EC 6.3.5.5). Catalysed by carbamoyl-phosphate synthase large subunit: carB (E7747_02695), E7747_10470; carbamoyl-phosphate synthase small subunit: E7747_02700.
3. Carbamoyl phosphate <=> L-Citrulline. Reaction R01398. No gene is listed for this step.
4. L-Citrulline <=> N-(L-Arginino)succinate. ATP + L-Citrulline + L-Aspartate <=> AMP + Diphosphate + N-(L-Arginino)succinate (R01954, EC 6.3.4.5). Catalysed by argininosuccinate synthase: argG (E7747_06540).
5. N-(L-Arginino)succinate <=> L-Arginine. N-(L-Arginino)succinate <=> Fumarate + L-Arginine (R01086, EC 4.3.2.1). Catalysed by argininosuccinate lyase: argH (E7747_06510).
6. L-Arginine <=> CO2 + Ammonia. Reaction R13308. No gene is listed for this step.

## Phenylalanine biosynthesis, chorismate => phenylpyruvate => phenylalanine (module M00024, partly present)
1. Chorismate <=> Prephenate (R01715, EC 5.4.99.5). Catalysed by chorismate mutase: E7747_10640.
2. Prephenate <=> Phenylpyruvate. Prephenate <=> Phenylpyruvate + H2O + CO2 (R01373, EC 4.2.1.51). Catalysed by prephenate dehydratase: E7747_10650.
3. Phenylpyruvate <=> L-Phenylalanine. L-Phenylalanine + 2-Oxoglutarate <=> Phenylpyruvate + L-Glutamate (R00694, EC 2.6.1.9). Catalysed by histidinol-phosphate aminotransferase: hisC.

## C10-C20 isoprenoid biosynthesis, bacteria (module M00364, partly present)
1. Dimethylallyl diphosphate + Isopentenyl diphosphate <=> Geranyl diphosphate. Dimethylallyl diphosphate + Isopentenyl diphosphate <=> Diphosphate + Geranyl diphosphate (R01658, EC 2.5.1.1). Catalysed by geranylgeranyl diphosphate synthase, type II: E7747_13215.
2. Geranyl diphosphate + Isopentenyl diphosphate <=> trans,trans-Farnesyl diphosphate. Geranyl diphosphate + Isopentenyl diphosphate <=> Diphosphate + trans,trans-Farnesyl diphosphate (R02003, EC 2.5.1.10). Catalysed by geranylgeranyl diphosphate synthase, type II: E7747_13215.
3. trans,trans-Farnesyl diphosphate + Isopentenyl diphosphate <=> Geranylgeranyl diphosphate. trans,trans-Farnesyl diphosphate + Isopentenyl diphosphate <=> Diphosphate + Geranylgeranyl diphosphate (R02061, EC 2.5.1.29). Catalysed by geranylgeranyl diphosphate synthase, type II: E7747_13215.

## Further reactions
  L-Glutamate <=> L-Glutamyl-tRNA(Glu). tRNA(Glu) + L-Glutamate + ATP <=> L-Glutamyl-tRNA(Glu) + Diphosphate + AMP (R05578, EC 6.1.1.17). Catalysed by glutamyl-tRNA synthetase: E7747_04235, gluQ (E7747_06780).
  2-Phosphoglycolate <=> Glycolate. 2-Phosphoglycolate + H2O <=> Glycolate + Orthophosphate (R01334, EC 3.1.3.18). Catalysed by phosphoglycolate phosphatase: E7747_15865.
  Glycine <=> L-Serine. 5,10-Methylenetetrahydrofolate + Glycine + H2O <=> Tetrahydrofolate + L-Serine (R00945, EC 2.1.2.1). Catalysed by glycine hydroxymethyltransferase: E7747_01065.
  Hydroxypyruvate <=> D-Glycerate. D-Glycerate + NAD+ <=> Hydroxypyruvate + NADH + H+ (R01388, EC 1.1.1.29). Catalysed by glycerate dehydrogenase: E7747_05265.
  Glycine <=> Ammonia. Glycine + Tetrahydrofolate + NAD+ <=> 5,10-Methylenetetrahydrofolate + Ammonia + CO2 + NADH + H+ (R01221, EC 1.4.1.27). Catalysed by glycine cleavage system P protein (glycine dehydrogenase) subunit 1: E7747_13380; glycine cleavage system P protein (glycine dehydrogenase) subunit 2: E7747_13375; glycine cleavage system T protein (aminomethyltransferase): gcvT (E7747_13390); glycine cleavage system H protein: gcvH (E7747_13385).
  2-Methoxy-6-all-trans-polyprenyl-1,4-benzoquinol <=> 5-Methoxy-2-methyl-3-(all-trans-polyprenyl)benzene-1,4-diol. S-Adenosyl-L-methionine + 2-Methoxy-6-all-trans-polyprenyl-1,4-benzoquinol <=> S-Adenosyl-L-homocysteine + 5-Methoxy-2-methyl-3-(all-trans-polyprenyl)benzene-1,4-diol (R09737, EC 2.1.1.201). Catalysed by demethylmenaquinone methyltransferase / 2-methoxy-6-polyprenyl-1,4-benzoquinol methylase: ubiE.
